Phosphatidylethanolamine Biosynthesis PE(20:3(8Z,11Z,14Z)/16:0) (PW168619)

Organism: Rattus norvegicus
Category: Metabolic
Propagated by homology from PW016394

Summary
Phosphatidylethanolamines (PE) are a class of phospholipids that incorporate a phosphoric acid headgroup into a diacylglycerol backbone. They are the second most abundant phospholipid in eukaryotic cell membranes, and contrary to phosphatidylcholine, it is concentrated with phosphatidylserine in the cell membrane's inner leaflet. In Homo sapiens, there exist two phosphatidylethanolamine biosynthesis pathways. In the visualization, all enzymes that are dark green in colour are membrane-localized. The first pathway synthesizes phosphatidylethanolamine from ethanolamine via the Kennedy pathway. First, the cytosol-localized enzyme choline/ethanolamine kinase catalyzes the conversion of choline into phosphocholine. Second, choline-phosphate cytidylyltransferase, localized to the endoplasmic reticulum membrane, catalyzes the conversion of phosphocholine to CDP-choline. Last, choline/ethanolaminephosphotransferase catalyzes phosphatidylcholine biosynthesis from CDP-choline. It requires either magnesium or manganese ions as cofactors. Phosphatidylethanolamine is also synthesized from phosphatidylserine at the mitochondrial inner membrane by phosphatidylserine decarboxylase. Phosphatidylserine, itself, is synthesized using a base-exchange reaction with phosphatidylcholine. This reaction is catalyzed by phosphatidylserine synthase which is located in the endoplasmic reticulum membrane.

Reactions among these elements
1. Ethanolamine + Adenosine triphosphate => O-Phosphoethanolamine + Adenosine diphosphate + Hydrogen Ion; catalysed by Choline/ethanolamine kinase (Chka)
2. CDP-ethanolamine + DG(20:3(8Z,11Z,14Z)/16:0/0:0) => Cytidine monophosphate + PE(20:3(8Z,11Z,14Z)/16:0); catalysed by Choline/ethanolaminephosphotransferase
3. PC(20:3(8Z,11Z,14Z)/16:0) + L-Serine => Choline + PS(20:3(8Z,11Z,14Z)/16:0); catalysed by Phosphatidylserine synthase
4. PS(20:3(8Z,11Z,14Z)/16:0) => PE(20:3(8Z,11Z,14Z)/16:0) + Carbon dioxide; catalysed by Phosphatidylserine decarboxylase

Proteins
Choline/ethanolamine kinase; Choline-phosphate cytidylyltransferase B; PhosphatidylSerine SYnthase; Choline/EthanolaminePhosphoTransferase

Genes in the diagram
Etnk2, Pcyt1b, Ptdss1, Pisd, Selenoi

Metabolites
Adenosine diphosphate; Adenosine triphosphate; Carbon dioxide; CDP-ethanolamine; Choline; Cytidine monophosphate; Cytidine triphosphate; DG(20:3(8Z,11Z,14Z)/16:0/0:0); Ethanolamine; Hydrogen Ion; L-Serine; O-Phosphoethanolamine; PC(20:3(8Z,11Z,14Z)/16:0); PE(20:3(8Z,11Z,14Z)/16:0); Phosphatidylcholine; PS(20:3(8Z,11Z,14Z)/16:0); Pyrophosphate